One subsystem of KBase model GCF_000015405.1, a genome-scale metabolic model of Mycobacterium sp. KMS: 10 reactions and 10 genes.
The model file names no subsystems; reactions are grouped by the subsystem or pathway that their identifiers have in BiGG, VMH, KEGG or MetaCyc, so a group may be only a fragment of its pathway.

- H2O + Maltose → 2 D-Glucose in the cytosol. maltose glucohydrolase (EC 3.2.1.20), encoded by MKMS_RS18375.
- Maltose + Maltotetraose ⇌ D-Glucose + Maltopentaose in the cytosol. Amylomaltase (maltotetraose) (EC 2.4.1.25, 2.4.1.8, 3.2.1.20), encoded by MKMS_RS14490.
- Phosphate + TRHL ⇌ D-Glucose + beta-D-Glucose 1-phosphate in the cytosol. alpha,alpha-Trehalose:orthophosphate beta-D-glucosyltransferase (EC 2.4.1.64), encoded by MKMS_RS05900.
- Phosphate + Maltose ⇌ D-Glucose + beta-D-Glucose 1-phosphate in the cytosol. Maltose:phosphate 1-beta-D-glucosyltransferase (EC 2.4.1.8), encoded by MKMS_RS05900.
- Maltose + Maltopentaose ⇌ D-Glucose + Maltohexaose in the cytosol. Amylomaltase (maltopentaose) (EC 2.4.1.25, 2.4.1.8, 3.2.1.20), encoded by MKMS_RS14490.
- Maltose + Amylotriose ⇌ D-Glucose + Maltotetraose in the cytosol. Amylomaltase (maltotriose) (EC 2.4.1.25, 2.4.1.8, 3.2.1.20), encoded by MKMS_RS14490.
- beta-D-Glucose 1-phosphate ⇌ beta-D-Glucose 6-phosphate in the cytosol. beta-D-Glucose 1-phosphate 1,6-phosphomutase (EC 5.4.2.6), encoded by MKMS_RS05905.
- Maltose ⇌ TRHL in the cytosol. Maltose alpha-D-glucosylmutase (EC 5.4.99.16), encoded by MKMS_RS23410 and MKMS_RS26025 and MKMS_RS01775.
- ATP + Glucose-1-phosphate ⇌ PPi + ADPglucose in the cytosol. ATP:alpha-D-glucose-1-phosphate adenylyltransferase (EC 2.7.7.27), encoded by MKMS_RS20345.
- H2O + Trehalose 6-phosphate → Phosphate + TRHL in the cytosol. Trehalose-6-phosphate phosphohydrolase (EC 3.1.3.12), encoded by MKMS_RS23980 and MKMS_RS17310.

Subsystem: Starch and sucrose metabolism